D-Glutamine and D-glutamate metabolism in an organism or community that the file does not name
Subsystem of allOutput (diCenzo-GC/S_meliloti_pSymA_swapping), a genome-scale metabolic model of an organism or community that the file does not name. It holds 3 reactions and 3 genes.
The model file names no subsystems; reactions are grouped by the subsystem or pathway that their identifiers have in BiGG, VMH, KEGG or MetaCyc, so a group may be only a fragment of its pathway.

1. L-Glutamate racemase, EC 5.1.1.3
   L-Glutamate <=> D-Glutamate  (cytosol)
   Genes: Annotated_BL225C.CDS.8675

2. UDP-N-acetylmuramoyl-L-alanine:D-glutamate ligase(ADP-forming), EC 6.3.2.9
   ATP + D-Glutamate + UDP-N-acetylmuramoyl-L-alanine => H+ + Phosphate + ADP + UDP-N-acetylmuramoyl-L-alanyl-D-glutamate  (cytosol)
   Genes: Annotated_BL225C.CDS.9132

3. UDP-N-acetylmuramate:L-alanine ligase (ADP-forming), EC 6.3.2.8
   ATP + L-Alanine + UDP-MurNAc => H+ + Phosphate + ADP + UDP-N-acetylmuramoyl-L-alanine  (cytosol)
   Genes: Annotated_BL225C.CDS.9129